Histidine metabolism in Escherichia coli ATCC 25922
Subsystem of AGORA2 Escherichia coli ATCC 25922, a genome-scale metabolic model of Escherichia coli ATCC 25922, version 2.01. It holds 16 reactions and 18 genes.

1. ATP phosphoribosyltransferase (ATPPRT), EC 2.4.2.17
   ATP + 5-Phospho-alpha-D-ribose 1-diphosphate -> Diphosphate + 1-(5-Phosphoribosyl)-ATP  (cytosol)
   Genes: 1322345.3.2895_1.peg

2. phosphoribosyl-ATP pyrophosphatase (PRATPP), EC 3.6.1.31
   Water + 1-(5-Phosphoribosyl)-ATP -> proton + Diphosphate + 1-(5-Phosphoribosyl)-AMP  (cytosol)
   Genes: 1322345.3.2902_5_4.peg

3. phosphoribosyl-AMP cyclohydrolase (PRAMPC), EC 3.5.4.19
   Water + 1-(5-Phosphoribosyl)-AMP -> 1-(5-Phosphoribosyl)-5-[(5-phosphoribosylamino)methylideneamino]imidazole-4-carboxamide  (cytosol)
   Genes: 1322345.3.2902_5_4.peg

4. 1-(5-phosphoribosyl)-5-[(5-phosphoribosylamino)methylideneamino)imidazole-4-carboxamide isomerase (PRMICI), EC 5.3.1.16
   1-(5-Phosphoribosyl)-5-[(5-phosphoribosylamino)methylideneamino]imidazole-4-carboxamide <-> 5-[(5-phospho-1-deoxyribulos-1-ylamino)methylideneamino]-1-(5-phosphoribosyl)imidazole-4-carboxamide  (cytosol)
   Genes: 1322345.3.2900_6.peg

5. Imidazole-glycerol-3-phosphate synthase (IG3PS), EC 2.4.2.-
   L-glutamine + 5-[(5-phospho-1-deoxyribulos-1-ylamino)methylideneamino]-1-(5-phosphoribosyl)imidazole-4-carboxamide -> 5-Amino-1-(5-Phospho-D-ribosyl)imidazole-4-carboxamide + D-erythro-1-(Imidazol-4-yl)glycerol 3-phosphate + L-glutamate + proton  (cytosol)
   Genes: 1322345.3.2899_7.peg

6. imidazoleglycerol-phosphate dehydratase (IGPDH), EC 4.2.1.19
   D-erythro-1-(Imidazol-4-yl)glycerol 3-phosphate -> Water + 3-(Imidazol-4-yl)-2-oxopropyl phosphate  (cytosol)
   Genes: 1322345.3.2898_11_8.peg

7. Histidinol-phosphate aminotransferase (EC 2.6.1.9) (HSTPTr)
   2-Oxoglutarate + L-Histidinol phosphate <-> L-glutamate + 3-(Imidazol-4-yl)-2-oxopropyl phosphate  (cytosol)
   Genes: 1322345.3.2897_9.peg

8. formimidoylglutamase (FGLU), EC 3.5.3.8
   N-Formimidoyl-L-glutamate + Water + proton -> Formamide + L-glutamate  (cytosol)
   Genes: DR76_RS10605

9. histidinol-phosphatase (HISTP), EC 3.1.3.15
   Water + L-Histidinol phosphate -> L-Histidinol + hydrogenphosphate  (cytosol)
   Genes: 1322345.3.2898_11_8.peg

10. histidinol dehydrogenase (HISTD), EC 1.1.1.23
   Water + L-Histidinol + 2 Nicotinamide adenine dinucleotide -> 3 proton + L-histidine + 2 Nicotinamide adenine dinucleotide - reduced  (cytosol)
   Genes: 1322345.3.2896_15.peg

11. Histidine Decarboxylase (HISDC), EC 4.1.1.22, 4.1.1.28
   proton + L-histidine -> Carbon dioxide + Histamine  (cytosol)
   Genes: WP_001005579.1 or DR76_RS02540

12. L-histidinol:NAD+ oxidoreductase (HISTDOX)
   L-Histidinol + Nicotinamide adenine dinucleotide <-> proton + L-Histidinal + Nicotinamide adenine dinucleotide - reduced  (cytosol)
   Genes: (WP_001297912.1 or DR76_RS25025) or (WP_001297912.1 or DR76_RS25025)

13. L-histidinal:NAD+ oxidoreductase (HISTLOX)
   Water + L-Histidinal + Nicotinamide adenine dinucleotide -> 2 proton + L-histidine + Nicotinamide adenine dinucleotide - reduced  (cytosol)
   Genes: (DR76_RS25025 or WP_001297912.1) or (WP_001297912.1 or DR76_RS25025)

14. Imidazole Acetaldeyde Dehydrogenase (IMACTD), EC 1.2.1.3
   Water + imidazole-4-acetaldehyde + Nicotinamide adenine dinucleotide -> 2 proton + imidazol-4-ylacetate + Nicotinamide adenine dinucleotide - reduced  (cytosol)
   Genes: WP_000153502.1 or WP_000183973.1 or WP_001075697.1 or WP_000115964.1

15. iad[c] amidohydrolase (INHINDH), EC 3.5.1.4
   Water + Indole-3-acetamide -> indole-3-acetate + Ammonium  (cytosol)
   Genes: DR76_RS24560

16. N-Formyl-L-aspartate amidohydrolase (NFASPAH)
   Water + N-Formyl-L-aspartate <-> L-aspartate + Formate  (cytosol)
   Genes: DR76_RS15995